Pathway: Microbial metabolism in diverse environments - Mycoplasma parvum
KEGG pathway mpv01120
Organism: Mycoplasma parvum (Prokaryotes > Bacteria > Mycoplasmatota > Mycoplasma)
The steps and any description are KEGG's general ones. This genome's genes are matched to them by orthology.
Only part of this genome's gene assignments is listed here.
Class: Pathway map

Formaldehyde assimilation, ribulose monophosphate pathway (module M00345, partly present)
Step 1: D-Ribulose 5-phosphate + Formaldehyde <=> D-arabino-Hex-3-ulose 6-phosphate. Reaction R05338.
Step 2: D-arabino-Hex-3-ulose 6-phosphate <=> D-Fructose 6-phosphate. Reaction R05339.
Step 3: D-Fructose 6-phosphate <=> D-Fructose 1,6-bisphosphate. ATP + D-Fructose 6-phosphate <=> ADP + D-Fructose 1,6-bisphosphate (R00756, EC 2.7.1.11). Catalysed by 6-phosphofructokinase 1: PRV_02130.
Step 4: D-Fructose 1,6-bisphosphate <=> D-Glyceraldehyde 3-phosphate. D-Fructose 1,6-bisphosphate <=> Glycerone phosphate + D-Glyceraldehyde 3-phosphate (R01068, EC 4.1.2.13). Catalysed by fructose-bisphosphate aldolase, class II: PRV_01460.

Further reactions
- 3-Phospho-D-glycerate <=> 3-Phospho-D-glyceroyl phosphate. ATP + 3-Phospho-D-glycerate <=> ADP + 3-Phospho-D-glyceroyl phosphate (R01512, EC 2.7.2.3). Catalysed by phosphoglycerate kinase: PRV_00325.
- 3-Phospho-D-glyceroyl phosphate <=> D-Glyceraldehyde 3-phosphate. D-Glyceraldehyde 3-phosphate + Orthophosphate + NAD+ <=> 3-Phospho-D-glyceroyl phosphate + NADH + H+ (R01061, EC 1.2.1.12). Catalysed by glyceraldehyde 3-phosphate dehydrogenase (phosphorylating): PRV_00320.
- D-Glyceraldehyde 3-phosphate <=> Glycerone phosphate (R01015, EC 5.3.1.1). Catalysed by triosephosphate isomerase (TIM): PRV_02845.
- D-Erythrose 4-phosphate + Glycerone phosphate <=> Sedoheptulose 1,7-bisphosphate. Sedoheptulose 1,7-bisphosphate <=> Glycerone phosphate + D-Erythrose 4-phosphate (R01829, EC 4.1.2.13). Catalysed by fructose-bisphosphate aldolase, class II: PRV_01460.
- 2-Phospho-D-glycerate <=> Phosphoenolpyruvate. 2-Phospho-D-glycerate <=> Phosphoenolpyruvate + H2O (R00658, EC 4.2.1.11). Catalysed by enolase 1/2/3: PRV_02135.
- D-Fructose 6-phosphate <=> alpha-D-Glucose 6-phosphate. alpha-D-Glucose 6-phosphate <=> D-Fructose 6-phosphate (R13199, EC 5.3.1.9). Catalysed by glucose-6-phosphate isomerase: PRV_00070.
- alpha-D-Glucose 6-phosphate <=> beta-D-Glucose 6-phosphate (R02739, EC 5.3.1.9). Catalysed by glucose-6-phosphate isomerase: PRV_00070.
- Pyruvate <=> Phosphoenolpyruvate. ATP + Pyruvate <=> ADP + Phosphoenolpyruvate (R00200, EC 2.7.1.40). Catalysed by pyruvate kinase: PRV_02125.
- L-Glutamate <=> L-Glutamyl-tRNA(Glu). tRNA(Glu) + L-Glutamate + ATP <=> L-Glutamyl-tRNA(Glu) + Diphosphate + AMP (R05578, EC 6.1.1.17). Catalysed by glutamyl-tRNA synthetase: PRV_02560.
- D-Glyceraldehyde 3-phosphate <=> 3-Phospho-D-glycerate. D-Glyceraldehyde 3-phosphate + NADP+ + H2O <=> 3-Phospho-D-glycerate + NADPH + H+ (R01058, EC 1.2.1.9). Catalysed by glyceraldehyde-3-phosphate dehydrogenase (NADP+): PRV_00150.
- D-Ribose 5-phosphate <=> 5-Phospho-alpha-D-ribose 1-diphosphate. ATP + D-Ribose 5-phosphate <=> AMP + 5-Phospho-alpha-D-ribose 1-diphosphate (R01049, EC 2.7.6.1). Catalysed by ribose-phosphate pyrophosphokinase: PRV_00080.
- 2-Phospho-D-glycerate <=> 3-Phospho-D-glycerate (R01518, EC 5.4.2.12). Catalysed by 2,3-bisphosphoglycerate-independent phosphoglycerate mutase: PRV_02840.
- alpha-D-Glucose 6-phosphate <=> beta-D-Fructose 6-phosphate (R02740, EC 5.3.1.9). Catalysed by glucose-6-phosphate isomerase: PRV_00070.
- 3'-Phosphoadenylyl sulfate <=> Adenylyl sulfate. 3'-Phosphoadenylyl sulfate + H2O <=> Adenylyl sulfate + Orthophosphate (R00508, EC 3.1.3.7). Catalysed by bifunctional oligoribonuclease and PAP phosphatase NrnA: PRV_02330.
- D-Fructose 1-phosphate <=> Glycerone phosphate. D-Fructose 1-phosphate <=> Glycerone phosphate + D-Glyceraldehyde (R02568, EC 4.1.2.13). Catalysed by fructose-bisphosphate aldolase, class II: PRV_01460.
- (S)-Lactate <=> Pyruvate. (S)-Lactate + NAD+ <=> Pyruvate + NADH + H+ (R00703, EC 1.1.1.27). Catalysed by L-lactate dehydrogenase: PRV_02585.
